Organism: Homo sapiens
Category: Metabolite Pathway / Metabolic

Description
A triglyceride (TG, triacylglycerol, TAG, or triacylglyceride) is an ester derived from glycerol and three fatty acids. Triglycerides are the main constituents of body fat in humans and other animals, as well as vegetable fat. They are also present in the blood to enable the bidirectional transference of adipose fat and blood glucose from the liver, and are a major component of human skin oils. (Wikipedia) De novo biosynthesis of triglycerides is also known as the phosphatidic acid pathway, and it is mainly associated with the liver and adipose tissue. All membrane-localized enzymes are coloured dark green in the image. First, dihydroxyacetone phosphate (or glycerone phosphate) from glycolysis is used by the cytosolic enzyme glycerol-3-phosphate dehydrogenase [NAD(+)] to synthesize sn-glycerol 3-phosphate. Second, the mitochondrial outer membrane enzyme glycerol-3-phosphate acyltransferase esterifies an acyl-group to the sn-1 position of sn-glycerol 3-phosphate to form 1-acyl-sn-glycerol 3-phosphate (lysophosphatidic acid or LPA). The next three steps are localized to the endoplasmic reticulum membrane. The enzyme 1-acyl-sn-glycerol-3-phosphate acyltransferase converts LPA into phosphatidic acid (1,2-diacyl-sn-glycerol 3-phosphate) by esterifying an acyl-group to the sn-2 position of the glycerol backbone. Next, magnesium-dependent phosphatidate phosphatase catalyzes the conversion of phosphatidic acid into diacylglycerol. Last, the enzyme diacylglycerol O-acyltransferase synthesizes triacylglycerol from diacylglycerol and a fatty acyl-CoA.

Reactions
1. NADH + Dihydroxyacetone phosphate + Hydrogen Ion => NAD + Glycerol 3-phosphate; enzyme: Glycerol-3-phosphate dehydrogenase [NAD(+)], cytoplasmic (GPD1)
2. Docosanoyl-CoA + Glycerol 3-phosphate => Coenzyme A + LPA(22:0/0:0); enzyme: Glycerol-3-phosphate acyltransferase 1, mitochondrial (GPAM)
3. Tetradecanoyl-CoA + LPA(22:0/0:0) => Coenzyme A + PA(22:0/14:0); enzyme: 1-acyl-sn-glycerol-3-phosphate acyltransferase alpha (AGPAT1)
4. Water + PA(22:0/14:0) => DG(22:0/14:0/0:0) + Phosphate; enzyme: Phosphatidate phosphatase LPIN1 (LPIN1)
5. Isononadecanoyl-CoA + DG(22:0/14:0/0:0) => Coenzyme A + TG(22:0/14:0/i-19:0); enzyme: Diacylglycerol O-acyltransferase 1 (DGAT1)

Linked pathways
Glycolysis via Dihydroxyacetone phosphate

Proteins
Glycerol-3-phosphate acyltransferase 1, mitochondrial (GPAM, Q9HCL2); Glycerol-3-phosphate dehydrogenase [NAD(+)], cytoplasmic (GPD1, P21695); 1-acyl-sn-glycerol-3-phosphate acyltransferase alpha (AGPAT1, Q99943); Diacylglycerol O-acyltransferase 1 (DGAT1, O75907); Phosphatidate phosphatase LPIN1 (LPIN1, Q14693)

Metabolites
Coenzyme A; DG(22:0/14:0/0:0); Dihydroxyacetone phosphate; Docosanoyl-CoA; Glycerol 3-phosphate; Hydrogen Ion; Isononadecanoyl-CoA; LPA(22:0/0:0); NAD; NADH; PA(22:0/14:0); Phosphate; TG(22:0/14:0/i-19:0); Tetradecanoyl-CoA; Water

References
PMID 18238778, PMID 21873652, PMID 16214399, PMID 8944226, PMID 24549054, PMID 7772607, PMID 14702039, PMID 17974005

Pathway: De Novo Triacylglycerol Biosynthesis TG(22:0/14:0/i-19:0) (SMP0036076, PW036978)